Pathway: Degradation of aromatic compounds - Rickettsia typhi Wilmington
KEGG pathway rty01220
Organism: Rickettsia typhi Wilmington (Prokaryotes > Bacteria > Alphaproteobacteria > Rickettsia)
The steps and any description are KEGG's general ones. This genome's genes are matched to them by orthology.
Class: Pathway map

[Reactions]
3,4-Dihydroxybenzoate => 3-Carboxy-cis,cis-muconate. 3,4-Dihydroxybenzoate + Oxygen <=> 3-Carboxy-cis,cis-muconate (R01631, EC 1.13.11.3). Catalysed by protocatechuate 3,4-dioxygenase, beta subunit: pcaH (RT0384).
Phenol => 4-Hydroxybenzoate. 4-Hydroxybenzoate <=> Phenol + CO2 (R01238, EC 4.1.1.61). Catalysed by flavin prenyltransferase: ubiX (RT0530).
